Phospholipid Biosynthesis CL(14:0/19:0cycw7/14:0/19:0cycw7) (SMP0627301)

Organism: Vibrio cholerae
Category: Metabolite Pathway / Metabolic
Propagated by homology from SMP0001067

Summary:
Phospholipids are membrane components in E. coli. The major phospholipids of E. coli are phosphatidylethanolamine, phosphatidylglycerol, and cardiolipin. All phospholipids contain sn-glycerol-3-phosphate esterified with fatty acids at the sn-1 and sn-2 positions. The reaction starts from a glycerone phosphate (dihydroxyacetone phosphate) produced in glycolysis. The glycerone phosphate is transformed into an sn-glycerol 3-phosphate (glycerol 3 phosphate) by NADPH-driven glycerol-3-phosphate dehydrogenase. sn-Glycerol 3-phosphate is transformed to a 1-acyl-sn-glycerol 3-phosphate (lysophosphatidic acid). This can be achieved by an sn-glycerol-3-phosphate acyltransferase that interacts either with a long-chain acyl-CoA or with an acyl-[acp]. The 1-acyl-sn-glycerol 3-phosphate is transformed into a 1,2-diacyl-sn-glycerol 3-phosphate (phosphatidic acid) through a 1-acylglycerol-3-phosphate O-acyltransferase. This compound is then converted into a CPD-diacylglycerol through a CTP phosphatidate cytididyltransferase. CPD-diacylglycerol can be transformed either into an L-1-phosphatidylserine or an L-1-phosphatidylglycerol-phosphate through a phosphatidylserine synthase or a phosphatidylglycerophosphate synthase, respectively. The L-1-phosphatidylserine transforms into L-1-phosphatidylethanolamine through a phosphatidylserine decarboxylase. On the other hand, L-1-phosphatidylglycerol-phosphate gets transformed into an L-1-phosphatidyl-glycerol through a phosphatidylglycerophosphatase. These 2 products combine to produce a cardiolipin and an ethanolamine. The L-1 phosphatidyl-glycerol can also interact with cardiolipin synthase resulting in a glycerol and a cardiolipin.

Reactions among these elements:
1. acyl-[acp]  + Glycerol 3-phosphate => a holo-[acyl-carrier protein] + LysoPA(14:0/0:0); enzyme: glycerol-3-phosphate acyltransferase
2. Tetradecanoyl-CoA  + Glycerol 3-phosphate => Coenzyme A + LysoPA(14:0/0:0); enzyme: Glycerol-3-phosphate acyltransferase, glycerol-3-phosphate acyltransferase

Proteins:
Glycerol-3-phosphate dehydrogenase [NAD(P)+]; Glycerol-3-phosphate acyltransferase; 1-acyl-sn-glycerol-3-phosphate acyltransferase; Phosphatidate cytidylyltransferase; CDP-diacylglycerol--serine O-phosphatidyltransferase; Phosphatidylserine decarboxylase proenzyme; CDP-diacylglycerol--glycerol-3-phosphate 3-phosphatidyltransferase; Phosphatidylglycerophosphatase A; Cardiolipin synthase A; Pyruvate dehydrogenase

Genes in the diagram:
gpsA, plsB, F0H40_11970, FXE67_12295, pssA, psd, pgsA, FXE67_08510, pgpA, KIN13_23170, cls

Metabolites:
11,12-Methyleneoctadecanoyl-CoA; acyl-[acp] ; a holo-[acyl-carrier protein]; Carbon dioxide; CDP-DG(14:0/19:0cycw7); CL(14:0/19:0cycw7/14:0/19:0cycw7); Coenzyme A; Cytidine monophosphate; Cytidine triphosphate; Dihydroxyacetone phosphate; diphosphate; Ethanolamine; Glycerol; Glycerol 3-phosphate; Hydrogen Ion; L-Serine; LysoPA(14:0/0:0); NADP; NADPH; PA(14:0/19:0cycw7); PE(14:0/19:0cycw7); PG(14:0/19:0cycw7); PGP(14:0/19:0cycw7); Phosphate; Protein; PS(14:0/19:0cycw7); Pyrophosphate; Tetradecanoyl-CoA ; Water